Sulfur metabolism in an organism or community that the file does not name
Subsystem of BPE_RA6 (Devlin-Moyer/macaw), a genome-scale metabolic model of an organism or community that the file does not name. It holds 6 reactions and 9 genes.

- Cyanide ion + Thiosulfate <=> Sulfite + Thiocyanate in the system. thiosulfate:cyanide sulfurtranserase (EC 2.8.1.1), encoded by BP2280.
- 3 H2O + 3 NADP+ + Hydrogen sulfide <=> 3 NADPH + 3 H+ + Sulfite in the system. hydrogen-sulfide:NADP+ oxidoreductase (EC 1.8.1.2), encoded by BP3432 or BP1209.
- NADH + Oxygen + H+ + Methanesulfonic acid => H2O + NAD+ + Formaldehyde + Sulfite in the system. methanesulfonate,NADH:oxygen oxidoreductase (EC 1.14.13.111), encoded by BP0066 or BP0065.
- Thiosulfate + Menaquinol <=> Hydrogen sulfide + Menaquinone + HSO3- in the system. R10149 (EC 1.8.5.5), encoded by BP1472 or BP0431.
- 2 Ferricytochrome c + Hydrogen sulfide <=> 2 H+ + Sulfur + 2 Ferrocytochrome c in the system. hydrogen-sulfide:flavocytochrome c oxidoreductase (EC 1.8.2.3), encoded by BP1580.
- FAD + 3-(Methylthio)propanoyl-CoA => FADH2 + 3-(Methylthio)acryloyl-CoA in the system. R11130 (EC 1.3.8.-), encoded by BP0964.

Genes: BP3432, BP1209, BP2280, BP1580, BP0066, BP0065, BP1472, BP0431, BP0964